Purine metabolism in [Clostridium] sp. CAG:58 (metagenomic species pangenome msp_0129)
Subsystem of Gut microbiome atlas model msp_0129, a genome-scale metabolic model of [Clostridium] sp. CAG:58 (metagenomic species pangenome msp_0129). It holds 73 reactions.
The model file names no subsystems; reactions are grouped by the subsystem or pathway that their identifiers have in BiGG, VMH, KEGG or MetaCyc, so a group may be only a fragment of its pathway.

1. ATP phosphohydrolase (protein-secreting) (rxn00062), EC 3.6.1.3, 3.6.1.5, 3.6.1.8, 3.6.1.15, 3.6.3.1, 3.6.3.2, 3.6.3.3, 3.6.3.4, 3.6.3.5, 3.6.3.6, 3.6.3.7, 3.6.3.8, 3.6.3.9, 3.6.3.10, 3.6.3.11, 3.6.3.12, 3.6.3.14, 3.6.3.15, 3.6.3.16, 3.6.3.17, 3.6.3.18, 3.6.3.19, 3.6.3.20, 3.6.3.21, 3.6.3.22, 3.6.3.23, 3.6.3.24, 3.6.3.25, 3.6.3.26, 3.6.3.27, 3.6.3.28, 3.6.3.29, 3.6.3.30, 3.6.3.31, 3.6.3.32, 3.6.3.33, 3.6.3.34, 3.6.3.35, 3.6.3.36, 3.6.3.37, 3.6.3.38, 3.6.3.39, 3.6.3.40, 3.6.3.41, 3.6.3.42, 3.6.3.43, 3.6.3.44, 3.6.3.46, 3.6.3.47, 3.6.3.48, 3.6.3.49, 3.6.3.50, 3.6.3.51, 3.6.3.52, 3.6.3.53, 3.6.4.1, 3.6.4.2, 3.6.4.3, 3.6.4.4, 3.6.4.5, 3.6.4.6, 3.6.4.7, 3.6.4.8, 3.6.4.9, 3.6.4.10, 3.6.4.11, 3.6.1.-
   H2O + ATP -> ADP + Phosphate + H+  (cytosol)

2. ATP pyrophosphate-lyase (cyclizing) (rxn00065), EC 4.6.1.1
   ATP -> PPi + cAMP  (cytosol)

3. Adenosine 3',5'-phosphate 5'-nucleotidohydrolase (rxn00140), EC 3.1.4.17
   H2O + cAMP -> AMP  (cytosol)

4. ATP:AMP phosphotransferase (rxn00097), EC 2.7.4.3
   ATP + AMP <-> 2 ADP  (cytosol)

5. ATP:carbamate phosphotransferase (rxn00114), EC 2.7.2.2
   ATP + CO2 + NH3 <-> ADP + H+ + Carbamoylphosphate  (cytosol)

6. AMP phosphoribohydrolase (rxn00131), EC 3.2.2.4
   H2O + AMP <-> ribose-5-phosphate + Adenine  (cytosol)

7. AMP:pyrophosphate phosphoribosyltransferase (rxn00139), EC 2.4.2.7, 2.4.2.8
   PRPP + Adenine -> PPi + AMP  (cytosol)

8. Adenine aminohydrolase (rxn00926), EC 3.5.4.2
   H2O + H+ + Adenine -> NH3 + HYXN  (cytosol)

9. IMP:pyrophosphate phosphoribosyltransferase (rxn00836), EC 2.4.2.8
   PRPP + HYXN -> PPi + IMP  (cytosol)

10. Inosine 5'-monophosphate phosphohydrolase (rxn00831), EC 3.1.3.5, 3.1.3.5
   H2O + IMP -> Phosphate + H+ + Inosine  (cytosol)

11. Inosine ribohydrolase (rxn01299), EC 3.2.2.1, 3.2.2.2, 3.2.2.8
   H2O + Inosine <-> D-Ribose + HYXN  (cytosol)

12. Adenosine ribohydrolase (rxn00927), EC 3.2.2.1, 3.2.2.7, 3.2.2.8
   H2O + Adenosine <-> D-Ribose + Adenine  (cytosol)

13. Guanosine ribohydrolase (rxn01226), EC 3.2.2.1, 3.2.2.8
   H2O + Guanosine <-> D-Ribose + Guanine  (cytosol)

14. Xanthosine ribohydrolase (rxn01545), EC 3.2.2.1, 3.2.2.8
   H2O + Xanthosine <-> D-Ribose + XAN  (cytosol)

15. Xanthine:NAD+ oxidoreductase (rxn01297), EC 1.17.1.4, 1.1.1.204
   H2O + NAD + HYXN <-> NADH + H+ + XAN  (cytosol)

16. xanthine:NAD+ oxidoreductase (rxn01522), EC 1.17.1.4, 1.1.1.204
   H2O + NAD + XAN -> NADH + H+ + Urate  (cytosol)

17. XMP:pyrophosphate phosphoribosyltransferase (rxn01544), EC 2.4.2.22, 2.4.2.8
   PRPP + XAN -> PPi + XMP  (cytosol)

18. IMP:NAD+ oxidoreductase (rxn00834), EC 1.1.1.205
   H2O + NAD + IMP <-> NADH + H+ + XMP  (cytosol)

19. Xanthosine-5'-phosphate:ammonia ligase (AMP-forming) (rxn00916), EC 6.3.4.1, 6.3.5.2
   ATP + NH3 + XMP <-> PPi + AMP + H+ + GMP  (cytosol)

20. ATP:(d)GMP phosphotransferase (rxn00239), EC 2.7.4.8
   ATP + GMP <-> ADP + GDP  (cytosol)

21. Guanosine 5'-monophosphate phosphohydrolase (rxn00913), EC 3.1.3.5, 3.1.3.5
   H2O + GMP -> Phosphate + H+ + Guanosine  (cytosol)

22. guanosine:orthophosphate ribosyltransferase (rxn01548), EC 2.4.2.1, 2.4.2.15
   Phosphate + H+ + Guanosine <-> Guanine + Ribose 1-phosphate  (cytosol)

23. GMP:pyrophosphate phosphoribosyltransferase (rxn00915), EC 2.4.2.7, 2.4.2.8, 2.4.2.22
   PRPP + Guanine -> PPi + GMP  (cytosol)

24. Deoxyguanosine:orthophosphate ribosyltransferase (rxn01446), EC 2.4.2.1, 2.4.2.4
   Phosphate + H+ + Deoxyguanosine <-> Guanine + deoxyribose-1-phosphate  (cytosol)

25. Deoxyadenosine:orthophosphate ribosyltransferase (rxn01859), EC 2.4.2.1, 2.4.2.4
   Phosphate + H+ + Deoxyadenosine <-> Adenine + deoxyribose-1-phosphate  (cytosol)

26. Adenosine:orthophosphate ribosyltransferase (rxn01138), EC 2.4.2.1
   Phosphate + H+ + Adenosine <-> Adenine + Ribose 1-phosphate  (cytosol)

27. inosine:orthophosphate ribosyltransferase (rxn01358), EC 2.4.2.1, 2.4.2.15
   Phosphate + H+ + Inosine <-> HYXN + Ribose 1-phosphate  (cytosol)

28. Deoxyinosine:orthophosphate ribosyltransferase (rxn01985), EC 2.4.2.1, 2.4.2.4
   Phosphate + H+ + Deoxyinosine <-> HYXN + deoxyribose-1-phosphate  (cytosol)

29. Xanthosine:orthophosphate ribosyltransferase (rxn01649), EC 2.4.2.1
   Phosphate + H+ + Xanthosine <-> XAN + Ribose 1-phosphate  (cytosol)

30. Xanthosine-5'-phosphate:L-glutamine amido-ligase (AMP-forming) (rxn00917), EC 6.3.5.2
   H2O + ATP + L-Glutamine + XMP -> PPi + AMP + L-Glutamate + H+ + GMP  (cytosol)

31. Xanthosine 5'-phosphate phosphohydrolase (rxn01961), EC 3.1.3.5, 3.1.3.5
   H2O + XMP -> Phosphate + H+ + Xanthosine  (cytosol)

32. IMP 1,2-hydrolase (decyclizing) (rxn00832), EC 3.5.4.10
   H2O + IMP <-> FAICAR  (cytosol)

33. IMP:L-aspartate ligase (GDP-forming) (rxn00838), EC 6.3.4.4
   GTP + L-Aspartate + IMP <-> Phosphate + GDP + 2 H+ + Adenylosuccinate  (cytosol)

34. N6-(1,2-Dicarboxyethyl)AMP AMP-lyase (rxn00800), EC 4.3.2.2
   Adenylosuccinate <-> AMP + Fumarate  (cytosol)

35. 1-(5'-Phosphoribosyl)-5-amino-4-(N-succinocarboxamide)-imidazole (rxn03136), EC 4.3.2.2
   SAICAR <-> Fumarate + AICAR  (cytosol)

36. 10-Formyltetrahydrofolate:5'-phosphoribosyl-5-amino-4- (rxn03137), EC 2.1.2.3
   10-Formyltetrahydrofolate + AICAR -> Tetrahydrofolate + FAICAR  (cytosol)

37. Adenosine 5'-monophosphate phosphohydrolase (rxn00132), EC 3.1.3.5, 3.1.3.5
   H2O + AMP -> Phosphate + H+ + Adenosine  (cytosol)

38. ATP:adenosine 5'-phosphotransferase (rxn00134), EC 2.7.1.20, 2.7.1.74
   ATP + Adenosine -> ADP + AMP  (cytosol)

39. Adenosine aminohydrolase (rxn01137), EC 3.5.4.4
   H2O + H+ + Adenosine -> NH3 + Inosine  (cytosol)

40. P1,P4-Bis(5'-adenosyl) tetraphosphate nucleotidohydrolase (rxn00133), EC 3.6.1.17
   H2O + AppppA -> ATP + AMP  (cytosol)

41. Guanosine 5'-triphosphate pyrophosphohydrolase (rxn00301), EC 3.6.1.8, 3.6.1.19
   H2O + GTP -> PPi + GMP  (cytosol)

42. ATP:GTP 3'-pyrophosphotransferase (rxn00303), EC 2.7.6.5
   ATP + GTP -> AMP + Guanosine 5'-triphosphate,3'-diphosphate  (cytosol)

43. Guanosine 3'-diphosphate 5'-triphosphate 5'-phosphohydrolase (rxn02449), EC 3.6.1.11, 3.6.1.40
   H2O + Guanosine 5'-triphosphate,3'-diphosphate -> Phosphate + H+ + Guanosine 3',5'-bis(diphosphate)  (cytosol)

44. Guanosine-3',5'-bis(diphosphate) 3'-pyrophosphohydrolase (rxn00242), EC 3.1.7.2
   H2O + Guanosine 3',5'-bis(diphosphate) -> PPi + GDP  (cytosol)

45. GTP:pyruvate O2-phosphotransferase (rxn00304), EC 2.7.1.40
   GDP + Phosphoenolpyruvate -> Pyruvate + GTP  (cytosol)

46. GTP pyrophosphate-lyase (cyclizing) (rxn00307), EC 4.6.1.1, 4.6.1.2
   GTP -> PPi + cGMP  (cytosol)

47. Inosine 5'-triphosphate pyrophosphohydrolase (rxn00514), EC 3.6.1.8, 3.6.1.19
   H2O + ITP -> PPi + IMP  (cytosol)

48. ADPribose ribophosphohydrolase (rxn00775), EC 3.6.1.13
   H2O + ADPribose -> AMP + ribose-5-phosphate  (cytosol)

49. 5-Phosphoribosylamine:pyrophosphate phosphoribosyltransferase (rxn00790), EC 2.4.2.14
   H2O + L-Glutamine + PRPP -> PPi + L-Glutamate + 5-Phosphoribosylamine  (cytosol)

50. 5-Phospho-D-ribosylamine:glycine ligase (ADP-forming) (rxn02895), EC 6.3.4.13
   ATP + Glycine + 5-Phosphoribosylamine -> ADP + Phosphate + H+ + GAR  (cytosol)

51. 10-Formyltetrahydrofolate:5'-phosphoribosylglycinamide (rxn03004), EC 2.1.2.2
   10-Formyltetrahydrofolate + GAR -> H+ + Tetrahydrofolate + N-Formyl-GAR  (cytosol)

52. 5'-Phosphoribosylformylglycinamide:L-glutamine amido-ligase (rxn03084), EC 6.3.5.3
   H2O + ATP + L-Glutamine + N-Formyl-GAR -> ADP + Phosphate + L-Glutamate + H+ + 5'-Phosphoribosylformylglycinamidine  (cytosol)

53. 2-(Formamido)-N1-(5-phosphoribosyl)acetamidine cyclo-ligase (rxn02937), EC 6.3.3.1
   ATP + 5'-Phosphoribosylformylglycinamidine <-> ADP + Phosphate + H+ + AIR  (cytosol)

54. P1,P4-Bis(5'-nucleosyl)-tetraphosphate nucleotidohydrolase (rxn00918), EC 3.6.1.17
   H2O + GppppG -> GTP + GMP  (cytosol)

55. allantoate amidinohydrolase (decarboxylating) (rxn01747), EC 3.5.3.9
   H2O + 2 H+ + Allantoate -> CO2 + NH3 + Ureidoglycine  (cytosol)

56. Deoxyadenosine aminohydrolase (rxn01858), EC 3.5.4.4
   H2O + H+ + Deoxyadenosine -> NH3 + Deoxyinosine  (cytosol)

57. P1,P4-Bis(5'-nucleosyl)-tetraphosphate nucleotidohydrolase (rxn02020), EC 3.6.1.17
   H2O + XppppX -> XMP + XTP  (cytosol)

58. XTP pyrophosphohydrolase (rxn01962), EC 3.6.1.19
   H2O + XTP -> PPi + XMP  (cytosol)

59. 2'-Deoxyinosine-5'-triphosphate pyrophosphohydrolase (rxn02518), EC 3.6.1.19
   H2O + dITP -> PPi + dIMP  (cytosol)

60. 2',3'-Cyclic AMP 3'-nucleotidohydrolase (rxn02521), EC 3.1.4.16
   H2O + 2',3'-Cyclic AMP -> 3'-AMP  (cytosol)

61. 3'-Adenosine monophosphate phosphohydrolase (rxn01139), EC 3.1.3.6
   H2O + 3'-AMP -> Phosphate + H+ + Adenosine  (cytosol)

62. 1-(5'-Phosphoribosyl)-5-amino-4-imidazolecarboxamide:pyrophosphate (rxn03039), EC 2.4.2.7
   PRPP + 5-Amino-4-imidazolecarboxyamide -> PPi + AICAR  (cytosol)

63. 1-(5-Phosphoribosyl)-5-amino-4-carboxyimidazole:L-aspartate ligase (rxn03147), EC 6.3.2.6
   ATP + L-Aspartate + 5'-Phosphoribosyl-4-carboxy-5-aminoimidazole -> ADP + Phosphate + 2 H+ + SAICAR  (cytosol)

64. 2',3'-Cyclic GMP 3'-nucleotidohydrolase (rxn03483), EC 3.1.4.16
   H2O + 2',3'-Cyclic GMP -> Gp  (cytosol)

65. Guanosine 3'-phosphate phosphohydrolase (rxn01549), EC 3.1.3.6
   H2O + Gp -> Phosphate + H+ + Guanosine  (cytosol)

66. 5-carboxyamino-1-(5-phospho-D-ribosyl)imidazole carboxymutase (rxn05115), EC 5.4.99.18
   5'-Phosphoribosyl-4-carboxy-5-aminoimidazole -> H+ + 5-phosphoribosyl-5-carboxyaminoimidazole  (cytosol)

67. Ribonucleotide reductase: GDP (rxn05233), EC 1.17.4.1
   GDP + trdrd -> H2O + dGDP + trdox  (cytosol)

68. dATP:pyruvate O2-phosphotransferase (rxn01354), EC 2.7.1.40
   Phosphoenolpyruvate + dGDP -> Pyruvate + dGTP  (cytosol)

69. 2'-Deoxyguanosine 5'-triphosphate pyrophosphohydrolase (rxn01351), EC 3.6.1.19
   H2O + dGTP -> PPi + dGMP  (cytosol)

70. 2'-Deoxyguanosine 5'-monophosphate phosphohydrolase (rxn01445), EC 3.1.3.5, 3.1.3.5
   H2O + dGMP -> Phosphate + H+ + Deoxyguanosine  (cytosol)

71. dGTP triphosphohydrolase (rxn01352), EC 3.1.5.1
   H+ + Deoxyguanosine + Triphosphate -> H2O + dGTP  (cytosol)

72. ATP:(d)GMP phosphotransferase (rxn01509), EC 2.7.4.12, 2.7.4.8
   ATP + dGMP <-> ADP + dGDP  (cytosol)

73. Ribonucleotide reductase: GTP (rxn05234), EC 1.17.4.2
   GTP + trdrd -> H2O + dGTP + trdox  (cytosol)